One subsystem of AGORA2 Lactobacillus reuteri F275 JCM 1112, a genome-scale metabolic model of Lactobacillus reuteri F275 JCM 1112, version 2.01: 24 reactions and 15 genes.
Reactions are grouped by the subsystem they have in other AGORA2 strains.

- 2 ATP + L-glutamine + Water + Bicarbonate -> 2 ADP + Carbamoyl phosphate + L-glutamate + 2 proton + hydrogenphosphate in the cytoplasm. Carbamoyl-Phosphate Synthase (Glutamine-Hydrolysing) (EC 6.3.5.5), encoded by (557433.3.peg.86 and 557433.3.peg.87) or (557433.3.peg.945 and 557433.3.peg.946).
- L-aspartate + Carbamoyl phosphate -> N-Carbamoyl-L-aspartate + proton + hydrogenphosphate in the cytoplasm. aspartate carbamoyltransferase (EC 2.1.3.2), encoded by 557433.3.peg.126.
- (S)-dihydroorotate + Water <-> N-Carbamoyl-L-aspartate + proton in the cytoplasm. Dihydroorotase (EC 3.5.2.3), encoded by 557433.3.peg.127.
- ATP + L-glutamine + Water + UTP -> ADP + CTP + L-glutamate + 2 proton + hydrogenphosphate in the cytoplasm. CTP Synthase (Glutamine) (EC 6.3.4.2), encoded by 557433.3.peg.236.
- (S)-dihydroorotate + Ubiquinone-8 -> Orotate + Ubiquinol-8 in the cytoplasm. dihydoorotic acid dehydrogenase (quinone8) (EC 1.3.5.2), encoded by 557433.3.peg.128.
- Orotate + 5-Phospho-alpha-D-ribose 1-diphosphate -> Orotidine 5-phosphate + Diphosphate in the cytoplasm. Orotidine-5-phosphate pyrophosphate phosphoribosyltransferase (EC 2.4.2.10), encoded by 557433.3.peg.130.
- proton + Orotidine 5-phosphate -> Carbon dioxide + UMP in the cytoplasm. Orotidine-5-Phosphate Decarboxylase (EC 4.1.1.23), encoded by 557433.3.peg.129.
- (S)-dihydroorotate + Menaquinone 8 -> Menaquinol 8 + Orotate in the cytoplasm. dihydroorotic acid (menaquinone-8) (EC 1.3.5.2), encoded by 557433.3.peg.128.
- (S)-dihydroorotate + O2 -> Hydrogen peroxide + Orotate in the cytoplasm. (S)-Dihydroorotateoxygen oxidoreductase (EC 1.3.3.1), encoded by 557433.3.peg.128.
- ATP + Uridine -> ADP + proton + UMP in the cytoplasm. Uridine Kinase (ATP:Uridine) (EC 2.7.1.213, 2.7.1.48), encoded by 557433.3.peg.1264.
- Cytidine + dCTP -> CMP + dCDP + proton in the cytoplasm. cytidine kinase (dCTP:Cytidine) (EC 2.7.1.48), encoded by 557433.3.peg.1264.
- Cytidine + dUTP -> CMP + dUDP + proton in the cytoplasm. cytidine kinase (dUTP:Cytidine) (EC 2.7.1.48), encoded by 557433.3.peg.1264.
- Cytidine + dATP -> CMP + dADP + proton in the cytoplasm. cytidine kinase (dATP:Cytidine) (EC 2.7.1.48), encoded by 557433.3.peg.1264.
- Cytidine + dGTP -> CMP + dGDP + proton in the cytoplasm. cytidine kinase (dGTP:Cytidine) (EC 2.7.1.48), encoded by 557433.3.peg.1264.
- Cytidine + dTTP -> CMP + dTDP + proton in the cytoplasm. cytidine kinase (dTTP:Cytidine) (EC 2.7.1.48), encoded by 557433.3.peg.1264.
- GTP + Uridine -> GDP + proton + UMP in the cytoplasm. uridine kinase (GTP:Uridine) (EC 2.7.1.48), encoded by 557433.3.peg.1264.
- ITP(3-) + Uridine -> proton + IDP(3-) + UMP in the cytoplasm. uridine kinase (ITP:Uridine) (EC 2.7.1.48), encoded by 557433.3.peg.1264.
- Uridine + UTP -> proton + UDP + UMP in the cytoplasm. uridine kinase (UTP:Uridine) (EC 2.7.1.48), encoded by 557433.3.peg.1264.
- dCTP + Uridine -> dCDP + proton + UMP in the cytoplasm. uridine kinase (dCTP:Uridine) (EC 2.7.1.48), encoded by 557433.3.peg.1264.
- dUTP + Uridine -> dUDP + proton + UMP in the cytoplasm. uridine kinase (dUTP:Uridine) (EC 2.7.1.48), encoded by 557433.3.peg.1264.
- dATP + Uridine -> dADP + proton + UMP in the cytoplasm. uridine kinase (dATP:Uridine) (EC 2.7.1.48), encoded by 557433.3.peg.1264.
- dGTP + Uridine -> dGDP + proton + UMP in the cytoplasm. uridine kinase (dGTP:Uridine) (EC 2.7.1.48), encoded by 557433.3.peg.1264.
- dTTP + Uridine -> dTDP + proton + UMP in the cytoplasm. uridine kinase (dTTP:Uridine) (EC 2.7.1.48), encoded by 557433.3.peg.1264.
- alpha-D-Ribose 5-phosphate + uracil <-> Water + Pseudouridine 5-phosphate in the cytoplasm. yUMP synthetase (EC 4.2.1.70), encoded by (557433.3.peg.1505 and 557433.3.peg.718) or (557433.3.peg.777 and 557433.3.peg.944).

Genes: 557433.3.peg.126, 557433.3.peg.86, 557433.3.peg.87, 557433.3.peg.945, 557433.3.peg.946, 557433.3.peg.236, 557433.3.peg.128, 557433.3.peg.127, 557433.3.peg.129, 557433.3.peg.130, 557433.3.peg.1264, 557433.3.peg.1505, 557433.3.peg.718, 557433.3.peg.777, 557433.3.peg.944

Subsystem: Pyrimidine synthesis